Reactions with no subsystem in Komagataella phaffii GS115 (part 58 of 129)
Subsystem of modelPP_Glucoseoxidase (edkerk/pcSecYeastSpecies), a genome-scale metabolic model of Komagataella phaffii GS115. It holds 18094 reactions and 849 genes.

9630. 3-hydroxyacyl-CoA dehydrogenase (3-oxooctanoyl-CoA) (HACD3x_no_1_fwd)
   NAD+ + (S)-Hydroxyoctanoyl-CoA => H+ + NADH + 3-Oxooctanoyl-CoA  (peroxisome)
   Genes: PAS_chr4_0368

9631. acetyl-CoA C-acyltransferase (hexanoyl-CoA) (r) (ACACT3rx_no_1_fwd)
   CoA + 3-Oxooctanoyl-CoA => Acetyl-CoA + Hexanoyl-CoA  (peroxisome)
   Genes: PAS_chr2-1_0776

9632. Hexanoyl-CoA:(acceptor) 2,3-oxidoreductase (ACOAO06p_no_1_fwd)
   Oxygen + Hexanoyl-CoA => H2O2 + trans-Hex-2-enoyl-CoA  (peroxisome)
   Genes: PAS_chr1-4_0538

9633. 3-hydroxyacyl-CoA dehydratase (3-hydroxyhexanoyl-CoA) (ECOAH2p_no_1_fwd)
   H2O + trans-Hex-2-enoyl-CoA => (S)-Hydroxyhexanoyl-CoA  (peroxisome)
   Genes: PAS_chr2-1_0776

9634. 3-hydroxyacyl-CoA dehydrogenase (3-oxohexanoyl-CoA) (HACD2x_no_1_fwd)
   NAD+ + (S)-Hydroxyhexanoyl-CoA => H+ + NADH + 3-Oxohexanoyl-CoA  (peroxisome)
   Genes: PAS_chr4_0368

9635. acetyl-CoA C-acyltransferase (butanoyl-CoA) (r) (ACACT2rx_no_1_fwd)
   CoA + 3-Oxohexanoyl-CoA => Acetyl-CoA + Butanoyl-CoA  (peroxisome)
   Genes: PAS_chr2-2_0267

9636. Butanoyl-CoA:oxygen 2-oxidoreductase (ACOAO04p_no_1_fwd)
   Oxygen + Butanoyl-CoA => H2O2 + Crotonoyl-CoA  (peroxisome)
   Genes: PAS_chr1-4_0538

9637. 3-hydroxyacyl-CoA dehydratase (3-hydroxybutanoyl-CoA) (perioxisome) (ECOAH1x_no_1_fwd)
   H2O + Crotonoyl-CoA => (S)-3-Hydroxybutanoyl-CoA  (peroxisome)
   Genes: PAS_chr2-1_0776

9638. 3-hydroxyacyl-CoA dehydrogenase (acetoacetyl-CoA) (peroxisome) (HACD1x_no_1_fwd)
   NAD+ + (S)-3-Hydroxybutanoyl-CoA => Acetoacetyl-CoA + H+ + NADH  (peroxisome)
   Genes: PAS_chr4_0368

9639. 3-hydroxyacyl-CoA dehydrogenase (acetoacetyl-CoA) (peroxisome) (HACD1x_no_2_fwd)
   NAD+ + (S)-3-Hydroxybutanoyl-CoA => Acetoacetyl-CoA + H+ + NADH  (peroxisome)
   Genes: PAS_chr4_0988

9640. 3-hydroxyacyl-CoA dehydratase (3-hydroxybutanoyl-CoA) (perioxisome) (ECOAH1x_no_2_fwd)
   H2O + Crotonoyl-CoA => (S)-3-Hydroxybutanoyl-CoA  (peroxisome)
   Genes: PAS_chr4_0338

9641. 3-hydroxyacyl-CoA dehydrogenase (3-oxohexanoyl-CoA) (HACD2x_no_2_fwd)
   NAD+ + (S)-Hydroxyhexanoyl-CoA => H+ + NADH + 3-Oxohexanoyl-CoA  (peroxisome)
   Genes: PAS_chr4_0988

9642. 3-hydroxyacyl-CoA dehydratase (3-hydroxyhexanoyl-CoA) (ECOAH2p_no_2_fwd)
   H2O + trans-Hex-2-enoyl-CoA => (S)-Hydroxyhexanoyl-CoA  (peroxisome)
   Genes: PAS_chr4_0338

9643. acetyl-CoA C-acyltransferase (hexanoyl-CoA) (r) (ACACT3rx_no_2_fwd)
   CoA + 3-Oxooctanoyl-CoA => Acetyl-CoA + Hexanoyl-CoA  (peroxisome)
   Genes: PAS_chr1-3_0016

9644. 3-hydroxyacyl-CoA dehydrogenase (3-oxooctanoyl-CoA) (HACD3x_no_2_fwd)
   NAD+ + (S)-Hydroxyoctanoyl-CoA => H+ + NADH + 3-Oxooctanoyl-CoA  (peroxisome)
   Genes: PAS_chr4_0988

9645. 3-hydroxyacyl-CoA dehydratase (3-hydroxyoctanoyl-CoA) (ECOAH3x_no_2_fwd)
   H2O + trans-Oct-2-enoyl-CoA => (S)-Hydroxyoctanoyl-CoA  (peroxisome)
   Genes: PAS_chr4_0338

9646. acetyl-CoA C-acetyltransferase (octanoyl-CoA), peroxisomal (ACACT4p_no_2_fwd)
   CoA + 3-Oxodecanoyl-CoA => Acetyl-CoA + Octanoyl-CoA  (peroxisome)
   Genes: PAS_chr2-1_0776

9647. acetyl-CoA C-acetyltransferase (octanoyl-CoA), peroxisomal (ACACT4p_no_3_fwd)
   CoA + 3-Oxodecanoyl-CoA => Acetyl-CoA + Octanoyl-CoA  (peroxisome)
   Genes: PAS_chr1-3_0016

9648. 3-hydroxyacyl-CoA dehydrogenase (3-oxodecanoyl-CoA), peroxisomal (HACD4p_no_1_fwd)
   H+ + NADH + 3-Oxodecanoyl-CoA => NAD+ + (S)-3-Hydroxydecanoyl-CoA  (peroxisome)
   Genes: PAS_chr4_0368

9649. 3-hydroxyacyl-CoA dehydrogenase (3-oxodecanoyl-CoA), peroxisomal (HACD4p_no_2_rvs)
   NAD+ + (S)-3-Hydroxydecanoyl-CoA => H+ + NADH + 3-Oxodecanoyl-CoA  (peroxisome)
   Genes: PAS_chr4_0988

9650. 3-hydroxyacyl-CoA dehydrogenase (3-oxodecanoyl-CoA), peroxisomal (HACD4p_no_2_fwd)
   H+ + NADH + 3-Oxodecanoyl-CoA => NAD+ + (S)-3-Hydroxydecanoyl-CoA  (peroxisome)
   Genes: PAS_chr4_0988

9651. 3-hydroxyacyl-CoA dehydrogenase (3-oxodecanoyl-CoA), peroxisomal (HACD4p_no_3_rvs)
   NAD+ + (S)-3-Hydroxydecanoyl-CoA => H+ + NADH + 3-Oxodecanoyl-CoA  (peroxisome)
   Genes: PAS_chr2-1_0776

9652. 3-hydroxyacyl-CoA dehydrogenase (3-oxodecanoyl-CoA), peroxisomal (HACD4p_no_3_fwd)
   H+ + NADH + 3-Oxodecanoyl-CoA => NAD+ + (S)-3-Hydroxydecanoyl-CoA  (peroxisome)
   Genes: PAS_chr2-1_0776

9653. acetyl-CoA C-acyltransferase (decanoyl-CoA), peroxisomal (ACACT5p_no_2_fwd)
   CoA + 3-Oxododecanoyl-CoA => Acetyl-CoA + Decanoyl-CoA  (peroxisome)
   Genes: PAS_chr2-1_0776

9654. acetyl-CoA C-acyltransferase (decanoyl-CoA), peroxisomal (ACACT5p_no_3_fwd)
   CoA + 3-Oxododecanoyl-CoA => Acetyl-CoA + Decanoyl-CoA  (peroxisome)
   Genes: PAS_chr1-3_0016

9655. 3-hydroxyacyl-CoA dehydrogenase (3-oxodecanoyl-CoA), peroxisomal (HACD5p_no_1_fwd)
   H+ + NADH + 3-Oxododecanoyl-CoA => NAD+ + (S)-3-Hydroxydodecanoyl-CoA  (peroxisome)
   Genes: PAS_chr4_0368

9656. 3-hydroxyacyl-CoA dehydrogenase (3-oxodecanoyl-CoA), peroxisomal (HACD5p_no_2_rvs)
   NAD+ + (S)-3-Hydroxydodecanoyl-CoA => H+ + NADH + 3-Oxododecanoyl-CoA  (peroxisome)
   Genes: PAS_chr4_0988

9657. 3-hydroxyacyl-CoA dehydrogenase (3-oxodecanoyl-CoA), peroxisomal (HACD5p_no_2_fwd)
   H+ + NADH + 3-Oxododecanoyl-CoA => NAD+ + (S)-3-Hydroxydodecanoyl-CoA  (peroxisome)
   Genes: PAS_chr4_0988

9658. 3-hydroxyacyl-CoA dehydrogenase (3-oxodecanoyl-CoA), peroxisomal (HACD5p_no_3_rvs)
   NAD+ + (S)-3-Hydroxydodecanoyl-CoA => H+ + NADH + 3-Oxododecanoyl-CoA  (peroxisome)
   Genes: PAS_chr2-1_0776

9659. 3-hydroxyacyl-CoA dehydrogenase (3-oxodecanoyl-CoA), peroxisomal (HACD5p_no_3_fwd)
   H+ + NADH + 3-Oxododecanoyl-CoA => NAD+ + (S)-3-Hydroxydodecanoyl-CoA  (peroxisome)
   Genes: PAS_chr2-1_0776

9660. acetyl-CoA C-acetyltransferase (dodecanoyl), peroxisomal (ACACT6p_no_2_fwd)
   CoA + 3-Oxotetradecanoyl-CoA => Acetyl-CoA + Dodecanoyl-CoA  (peroxisome)
   Genes: PAS_chr2-1_0776

9661. acetyl-CoA C-acetyltransferase (dodecanoyl), peroxisomal (ACACT6p_no_3_fwd)
   CoA + 3-Oxotetradecanoyl-CoA => Acetyl-CoA + Dodecanoyl-CoA  (peroxisome)
   Genes: PAS_chr1-3_0016

9662. 3-Hydroxyacyl-CoA dehydrogenase (3-oxotetradecanoyl-CoA), peroxisomal (HACD6p_no_1_fwd)
   H+ + NADH + 3-Oxotetradecanoyl-CoA => NAD+ + (S)-3-Hydroxytetradecanoyl-CoA  (peroxisome)
   Genes: PAS_chr4_0368

9663. 3-Hydroxyacyl-CoA dehydrogenase (3-oxotetradecanoyl-CoA), peroxisomal (HACD6p_no_2_rvs)
   NAD+ + (S)-3-Hydroxytetradecanoyl-CoA => H+ + NADH + 3-Oxotetradecanoyl-CoA  (peroxisome)
   Genes: PAS_chr4_0988

9664. 3-Hydroxyacyl-CoA dehydrogenase (3-oxotetradecanoyl-CoA), peroxisomal (HACD6p_no_2_fwd)
   H+ + NADH + 3-Oxotetradecanoyl-CoA => NAD+ + (S)-3-Hydroxytetradecanoyl-CoA  (peroxisome)
   Genes: PAS_chr4_0988

9665. 3-Hydroxyacyl-CoA dehydrogenase (3-oxotetradecanoyl-CoA), peroxisomal (HACD6p_no_3_rvs)
   NAD+ + (S)-3-Hydroxytetradecanoyl-CoA => H+ + NADH + 3-Oxotetradecanoyl-CoA  (peroxisome)
   Genes: PAS_chr2-1_0776

9666. 3-Hydroxyacyl-CoA dehydrogenase (3-oxotetradecanoyl-CoA), peroxisomal (HACD6p_no_3_fwd)
   H+ + NADH + 3-Oxotetradecanoyl-CoA => NAD+ + (S)-3-Hydroxytetradecanoyl-CoA  (peroxisome)
   Genes: PAS_chr2-1_0776

9667. acetyl-CoA acyltransferase (tetradecanoyl-CoA), peroxisomal (ACACT7p_no_2_fwd)
   CoA + 3-Oxohexadecanoyl-CoA => Acetyl-CoA + Tetradecanoyl-CoA  (peroxisome)
   Genes: PAS_chr2-1_0776

9668. acetyl-CoA acyltransferase (tetradecanoyl-CoA), peroxisomal (ACACT7p_no_3_fwd)
   CoA + 3-Oxohexadecanoyl-CoA => Acetyl-CoA + Tetradecanoyl-CoA  (peroxisome)
   Genes: PAS_chr1-3_0016

9669. 3-hydroxyacyl-CoA dehydrogenase (3-oxohexadecanoyl-CoA), peroxisomal (HACD7p_no_1_fwd)
   H+ + NADH + 3-Oxohexadecanoyl-CoA => NAD+ + (S)-3-Hydroxyhexadecanoyl-CoA  (peroxisome)
   Genes: PAS_chr4_0368

9670. 3-hydroxyacyl-CoA dehydrogenase (3-oxohexadecanoyl-CoA), peroxisomal (HACD7p_no_2_rvs)
   NAD+ + (S)-3-Hydroxyhexadecanoyl-CoA => H+ + NADH + 3-Oxohexadecanoyl-CoA  (peroxisome)
   Genes: PAS_chr4_0988

9671. 3-hydroxyacyl-CoA dehydrogenase (3-oxohexadecanoyl-CoA), peroxisomal (HACD7p_no_2_fwd)
   H+ + NADH + 3-Oxohexadecanoyl-CoA => NAD+ + (S)-3-Hydroxyhexadecanoyl-CoA  (peroxisome)
   Genes: PAS_chr4_0988

9672. 3-hydroxyacyl-CoA dehydrogenase (3-oxohexadecanoyl-CoA), peroxisomal (HACD7p_no_3_rvs)
   NAD+ + (S)-3-Hydroxyhexadecanoyl-CoA => H+ + NADH + 3-Oxohexadecanoyl-CoA  (peroxisome)
   Genes: PAS_chr2-1_0776

9673. 3-hydroxyacyl-CoA dehydrogenase (3-oxohexadecanoyl-CoA), peroxisomal (HACD7p_no_3_fwd)
   H+ + NADH + 3-Oxohexadecanoyl-CoA => NAD+ + (S)-3-Hydroxyhexadecanoyl-CoA  (peroxisome)
   Genes: PAS_chr2-1_0776

9674. acetyl-CoA acyltransferase (hexadecanoyl-CoA), peroxisomal (ACACT8p_no_2_fwd)
   CoA + 3-Oxooctadecanoyl-CoA => Acetyl-CoA + Palmitoyl-CoA  (peroxisome)
   Genes: PAS_chr2-1_0776

9675. acetyl-CoA acyltransferase (hexadecanoyl-CoA), peroxisomal (ACACT8p_no_3_fwd)
   CoA + 3-Oxooctadecanoyl-CoA => Acetyl-CoA + Palmitoyl-CoA  (peroxisome)
   Genes: PAS_chr1-3_0016

9676. 3-hydroxyacyl-CoA dehydrogenase (3-oxooctadecanoyl-CoA), peroxisomal (HACD8p_no_1_fwd)
   H+ + NADH + 3-Oxooctadecanoyl-CoA => NAD+ + (S)-3-Hydroxyoctadecanoyl-CoA  (peroxisome)
   Genes: PAS_chr4_0368

9677. 3-hydroxyacyl-CoA dehydrogenase (3-oxooctadecanoyl-CoA), peroxisomal (HACD8p_no_2_rvs)
   NAD+ + (S)-3-Hydroxyoctadecanoyl-CoA => H+ + NADH + 3-Oxooctadecanoyl-CoA  (peroxisome)
   Genes: PAS_chr4_0988

9678. 3-hydroxyacyl-CoA dehydrogenase (3-oxooctadecanoyl-CoA), peroxisomal (HACD8p_no_2_fwd)
   H+ + NADH + 3-Oxooctadecanoyl-CoA => NAD+ + (S)-3-Hydroxyoctadecanoyl-CoA  (peroxisome)
   Genes: PAS_chr4_0988

9679. 3-hydroxyacyl-CoA dehydrogenase (3-oxooctadecanoyl-CoA), peroxisomal (HACD8p_no_3_rvs)
   NAD+ + (S)-3-Hydroxyoctadecanoyl-CoA => H+ + NADH + 3-Oxooctadecanoyl-CoA  (peroxisome)
   Genes: PAS_chr2-1_0776

9680. 3-hydroxyacyl-CoA dehydrogenase (3-oxooctadecanoyl-CoA), peroxisomal (HACD8p_no_3_fwd)
   H+ + NADH + 3-Oxooctadecanoyl-CoA => NAD+ + (S)-3-Hydroxyoctadecanoyl-CoA  (peroxisome)
   Genes: PAS_chr2-1_0776

9681. fatty-acid--CoA ligase (octadecenoate) (FACOAL181p_no_1_fwd)
   CoA + ATP + octadecenoate => Diphosphate + AMP + Octadecenoyl-CoA  (peroxisome)
   Genes: PAS_chr4_0352

9682. peroxisomal acyl-CoA thioesterase (C18:1) (PTE181x_no_1_fwd)
   H2O + Octadecenoyl-CoA => CoA + H+ + octadecenoate  (peroxisome)
   Genes: PAS_chr2-1_0545

9683. fatty-acid--CoA ligase (octadecenoate) (FACOAL181p_no_2_fwd)
   CoA + ATP + octadecenoate => Diphosphate + AMP + Octadecenoyl-CoA  (peroxisome)
   Genes: PAS_chr2-1_0545

9684. Fatty acid oxidation (FAO181p_even_no_1_fwd)
   8 Oxygen + 8 H2O + 8 CoA + 8 NAD+ + NADPH + Octadecenoyl-CoA => 8 H2O2 + 9 Acetyl-CoA + 7 H+ + 8 NADH + NADP  (peroxisome)
   Genes: PAS_chr1-4_0538

9685. Fatty acid oxidation (FAO181p_even_no_2_fwd)
   8 Oxygen + 8 H2O + 8 CoA + 8 NAD+ + NADPH + Octadecenoyl-CoA => 8 H2O2 + 9 Acetyl-CoA + 7 H+ + 8 NADH + NADP  (peroxisome)
   Genes: PAS_chr1-4_0663

9686. Fatty acid oxidation (FAO181p_even_no_3_fwd)
   8 Oxygen + 8 H2O + 8 CoA + 8 NAD+ + NADPH + Octadecenoyl-CoA => 8 H2O2 + 9 Acetyl-CoA + 7 H+ + 8 NADH + NADP  (peroxisome)
   Genes: PAS_chr3_0975

9687. Fatty acid oxidation (FAO181p_even_no_4_fwd)
   8 Oxygen + 8 H2O + 8 CoA + 8 NAD+ + NADPH + Octadecenoyl-CoA => 8 H2O2 + 9 Acetyl-CoA + 7 H+ + 8 NADH + NADP  (peroxisome)
   Genes: PAS_chr2-2_0267

9688. Fatty acid oxidation (FAO181p_even_no_5_fwd)
   8 Oxygen + 8 H2O + 8 CoA + 8 NAD+ + NADPH + Octadecenoyl-CoA => 8 H2O2 + 9 Acetyl-CoA + 7 H+ + 8 NADH + NADP  (peroxisome)
   Genes: PAS_chr2-1_0776

9689. Fatty acid oxidation (FAO181p_odd_no_1_fwd)
   7 Oxygen + 8 H2O + 8 CoA + 8 NAD+ + Octadecenoyl-CoA => 7 H2O2 + 9 Acetyl-CoA + 8 H+ + 8 NADH  (peroxisome)
   Genes: PAS_chr1-4_0538

9690. Fatty acid oxidation (FAO181p_odd_no_2_fwd)
   7 Oxygen + 8 H2O + 8 CoA + 8 NAD+ + Octadecenoyl-CoA => 7 H2O2 + 9 Acetyl-CoA + 8 H+ + 8 NADH  (peroxisome)
   Genes: PAS_chr1-4_0663

9691. Fatty acid oxidation (FAO181p_odd_no_3_fwd)
   7 Oxygen + 8 H2O + 8 CoA + 8 NAD+ + Octadecenoyl-CoA => 7 H2O2 + 9 Acetyl-CoA + 8 H+ + 8 NADH  (peroxisome)
   Genes: PAS_chr2-2_0267

9692. Fatty acid oxidation (FAO181p_odd_no_4_fwd)
   7 Oxygen + 8 H2O + 8 CoA + 8 NAD+ + Octadecenoyl-CoA => 7 H2O2 + 9 Acetyl-CoA + 8 H+ + 8 NADH  (peroxisome)
   Genes: PAS_chr2-1_0776

9693. fatty-acid--CoA ligase (octadecynoate) (FACOAL182p_no_1_fwd)
   CoA + ATP + octadecadienoate => Diphosphate + AMP + Octadecynoyl-CoA  (peroxisome)
   Genes: PAS_chr4_0352

9694. peroxisomal acyl-CoA thioesterase (C18:2) (PTE182x_no_1_fwd)
   H2O + Octadecynoyl-CoA => CoA + H+ + octadecadienoate  (peroxisome)
   Genes: PAS_chr2-1_0545

9695. fatty-acid--CoA ligase (octadecynoate) (FACOAL182p_no_2_fwd)
   CoA + ATP + octadecadienoate => Diphosphate + AMP + Octadecynoyl-CoA  (peroxisome)
   Genes: PAS_chr2-1_0545

9696. Fatty acid oxidation (FAO182p_even_even_no_1_fwd)
   8 Oxygen + 8 H2O + 8 CoA + 8 NAD+ + Octadecynoyl-CoA + 2 NADPH => 8 H2O2 + 9 Acetyl-CoA + 6 H+ + 8 NADH + 2 NADP  (peroxisome)
   Genes: PAS_chr1-4_0538

9697. Fatty acid oxidation (FAO182p_even_even_no_2_fwd)
   8 Oxygen + 8 H2O + 8 CoA + 8 NAD+ + Octadecynoyl-CoA + 2 NADPH => 8 H2O2 + 9 Acetyl-CoA + 6 H+ + 8 NADH + 2 NADP  (peroxisome)
   Genes: PAS_chr1-4_0663

9698. Fatty acid oxidation (FAO182p_even_even_no_3_fwd)
   8 Oxygen + 8 H2O + 8 CoA + 8 NAD+ + Octadecynoyl-CoA + 2 NADPH => 8 H2O2 + 9 Acetyl-CoA + 6 H+ + 8 NADH + 2 NADP  (peroxisome)
   Genes: PAS_chr3_0975

9699. Fatty acid oxidation (FAO182p_even_even_no_4_fwd)
   8 Oxygen + 8 H2O + 8 CoA + 8 NAD+ + Octadecynoyl-CoA + 2 NADPH => 8 H2O2 + 9 Acetyl-CoA + 6 H+ + 8 NADH + 2 NADP  (peroxisome)
   Genes: PAS_chr2-2_0267

9700. Fatty acid oxidation (FAO182p_even_even_no_5_fwd)
   8 Oxygen + 8 H2O + 8 CoA + 8 NAD+ + Octadecynoyl-CoA + 2 NADPH => 8 H2O2 + 9 Acetyl-CoA + 6 H+ + 8 NADH + 2 NADP  (peroxisome)
   Genes: PAS_chr2-1_0776

9701. Fatty acid oxidation (FAO182p_even_odd_no_1_fwd)
   7 Oxygen + 8 H2O + 8 CoA + 8 NAD+ + Octadecynoyl-CoA + NADPH => 7 H2O2 + 9 Acetyl-CoA + 7 H+ + 8 NADH + NADP  (peroxisome)
   Genes: PAS_chr1-4_0538

9702. Fatty acid oxidation (FAO182p_even_odd_no_2_fwd)
   7 Oxygen + 8 H2O + 8 CoA + 8 NAD+ + Octadecynoyl-CoA + NADPH => 7 H2O2 + 9 Acetyl-CoA + 7 H+ + 8 NADH + NADP  (peroxisome)
   Genes: PAS_chr1-4_0663

9703. Fatty acid oxidation (FAO182p_even_odd_no_3_fwd)
   7 Oxygen + 8 H2O + 8 CoA + 8 NAD+ + Octadecynoyl-CoA + NADPH => 7 H2O2 + 9 Acetyl-CoA + 7 H+ + 8 NADH + NADP  (peroxisome)
   Genes: PAS_chr3_0975

9704. Fatty acid oxidation (FAO182p_even_odd_no_4_fwd)
   7 Oxygen + 8 H2O + 8 CoA + 8 NAD+ + Octadecynoyl-CoA + NADPH => 7 H2O2 + 9 Acetyl-CoA + 7 H+ + 8 NADH + NADP  (peroxisome)
   Genes: PAS_chr2-2_0267

9705. Fatty acid oxidation (FAO182p_even_odd_no_5_fwd)
   7 Oxygen + 8 H2O + 8 CoA + 8 NAD+ + Octadecynoyl-CoA + NADPH => 7 H2O2 + 9 Acetyl-CoA + 7 H+ + 8 NADH + NADP  (peroxisome)
   Genes: PAS_chr2-1_0776

9706. Fatty acid oxidation (FAO182p_odd_odd_no_1_fwd)
   6 Oxygen + 8 H2O + 8 CoA + 8 NAD+ + Octadecynoyl-CoA => 6 H2O2 + 9 Acetyl-CoA + 8 H+ + 8 NADH  (peroxisome)
   Genes: PAS_chr1-4_0538

9707. Fatty acid oxidation (FAO182p_odd_odd_no_2_fwd)
   6 Oxygen + 8 H2O + 8 CoA + 8 NAD+ + Octadecynoyl-CoA => 6 H2O2 + 9 Acetyl-CoA + 8 H+ + 8 NADH  (peroxisome)
   Genes: PAS_chr1-4_0663

9708. Fatty acid oxidation (FAO182p_odd_odd_no_3_fwd)
   6 Oxygen + 8 H2O + 8 CoA + 8 NAD+ + Octadecynoyl-CoA => 6 H2O2 + 9 Acetyl-CoA + 8 H+ + 8 NADH  (peroxisome)
   Genes: PAS_chr2-2_0267

9709. Fatty acid oxidation (FAO182p_odd_odd_no_4_fwd)
   6 Oxygen + 8 H2O + 8 CoA + 8 NAD+ + Octadecynoyl-CoA => 6 H2O2 + 9 Acetyl-CoA + 8 H+ + 8 NADH  (peroxisome)
   Genes: PAS_chr2-1_0776

9710. fatty-acid--CoA ligase (octadecatrienoate) (FACOAL183p_no_1_fwd)
   CoA + ATP + (9Z,12Z,15Z)-Octadecatrienoic acid => Diphosphate + AMP + (9Z,12Z,15Z)-Octadecatrienoyl-CoA  (peroxisome)
   Genes: PAS_chr4_0352

9711. peroxisomal acyl-CoA thioesterase (C18:3) (PTE183x_no_1_fwd)
   H2O + (9Z,12Z,15Z)-Octadecatrienoyl-CoA => CoA + H+ + (9Z,12Z,15Z)-Octadecatrienoic acid  (peroxisome)
   Genes: PAS_chr2-1_0545

9712. fatty-acid--CoA ligase (octadecatrienoate) (FACOAL183p_no_2_fwd)
   CoA + ATP + (9Z,12Z,15Z)-Octadecatrienoic acid => Diphosphate + AMP + (9Z,12Z,15Z)-Octadecatrienoyl-CoA  (peroxisome)
   Genes: PAS_chr2-1_0545

9713. peroxisomal acyl-CoA thioesterase (C14:1) (PTE141x_no_1_fwd)
   H2O + Tetradecenoyl-CoA => CoA + H+ + tetradecenoate  (peroxisome)
   Genes: PAS_chr2-1_0545

9714. fatty-acid--CoA ligase (tetradecenoate), peroxisomal (FACOAL141p_no_1_fwd)
   CoA + ATP + tetradecenoate => Diphosphate + AMP + Tetradecenoyl-CoA  (peroxisome)
   Genes: PAS_chr4_0352

9715. fatty acid oxidation (FAO141p_even_no_1_fwd)
   6 Oxygen + 6 H2O + 6 CoA + 6 NAD+ + NADPH + Tetradecenoyl-CoA => 6 H2O2 + 7 Acetyl-CoA + 5 H+ + 6 NADH + NADP  (peroxisome)
   Genes: PAS_chr1-4_0538

9716. fatty acid oxidation (FAO141p_even_no_2_fwd)
   6 Oxygen + 6 H2O + 6 CoA + 6 NAD+ + NADPH + Tetradecenoyl-CoA => 6 H2O2 + 7 Acetyl-CoA + 5 H+ + 6 NADH + NADP  (peroxisome)
   Genes: PAS_chr1-4_0663

9717. fatty acid oxidation (FAO141p_even_no_3_fwd)
   6 Oxygen + 6 H2O + 6 CoA + 6 NAD+ + NADPH + Tetradecenoyl-CoA => 6 H2O2 + 7 Acetyl-CoA + 5 H+ + 6 NADH + NADP  (peroxisome)
   Genes: PAS_chr3_0975

9718. fatty acid oxidation (FAO141p_even_no_4_fwd)
   6 Oxygen + 6 H2O + 6 CoA + 6 NAD+ + NADPH + Tetradecenoyl-CoA => 6 H2O2 + 7 Acetyl-CoA + 5 H+ + 6 NADH + NADP  (peroxisome)
   Genes: PAS_chr2-2_0267

9719. fatty acid oxidation (FAO141p_even_no_5_fwd)
   6 Oxygen + 6 H2O + 6 CoA + 6 NAD+ + NADPH + Tetradecenoyl-CoA => 6 H2O2 + 7 Acetyl-CoA + 5 H+ + 6 NADH + NADP  (peroxisome)
   Genes: PAS_chr2-1_0776

9720. Fatty acid oxidation (FAO141p_odd_no_1_fwd)
   5 Oxygen + 6 H2O + 6 CoA + 6 NAD+ + Tetradecenoyl-CoA => 5 H2O2 + 7 Acetyl-CoA + 6 H+ + 6 NADH  (peroxisome)
   Genes: PAS_chr1-4_0538

9721. Fatty acid oxidation (FAO141p_odd_no_2_fwd)
   5 Oxygen + 6 H2O + 6 CoA + 6 NAD+ + Tetradecenoyl-CoA => 5 H2O2 + 7 Acetyl-CoA + 6 H+ + 6 NADH  (peroxisome)
   Genes: PAS_chr1-4_0663

9722. Fatty acid oxidation (FAO141p_odd_no_3_fwd)
   5 Oxygen + 6 H2O + 6 CoA + 6 NAD+ + Tetradecenoyl-CoA => 5 H2O2 + 7 Acetyl-CoA + 6 H+ + 6 NADH  (peroxisome)
   Genes: PAS_chr2-2_0267

9723. Fatty acid oxidation (FAO141p_odd_no_4_fwd)
   5 Oxygen + 6 H2O + 6 CoA + 6 NAD+ + Tetradecenoyl-CoA => 5 H2O2 + 7 Acetyl-CoA + 6 H+ + 6 NADH  (peroxisome)
   Genes: PAS_chr2-1_0776

9724. peroxisomal acyl-CoA thioesterase (C16:1) (PTE161x_no_1_fwd)
   H2O + Hexadecenoyl-CoA => CoA + H+ + Hexadecenoate  (peroxisome)
   Genes: PAS_chr2-1_0545

9725. fatty-acid--CoA ligase (hexadecenoate), peroxisomal (FACOAL161p_no_1_fwd)
   CoA + ATP + Hexadecenoate => Diphosphate + AMP + Hexadecenoyl-CoA  (peroxisome)
   Genes: PAS_chr4_0352

9726. Fatty acid oxidation (FAO161p_even_no_1_fwd)
   7 Oxygen + 7 H2O + 7 CoA + 7 NAD+ + NADPH + Hexadecenoyl-CoA => 7 H2O2 + 8 Acetyl-CoA + 6 H+ + 7 NADH + NADP  (peroxisome)
   Genes: PAS_chr1-4_0538

9727. Fatty acid oxidation (FAO161p_even_no_2_fwd)
   7 Oxygen + 7 H2O + 7 CoA + 7 NAD+ + NADPH + Hexadecenoyl-CoA => 7 H2O2 + 8 Acetyl-CoA + 6 H+ + 7 NADH + NADP  (peroxisome)
   Genes: PAS_chr1-4_0663

9728. Fatty acid oxidation (FAO161p_even_no_3_fwd)
   7 Oxygen + 7 H2O + 7 CoA + 7 NAD+ + NADPH + Hexadecenoyl-CoA => 7 H2O2 + 8 Acetyl-CoA + 6 H+ + 7 NADH + NADP  (peroxisome)
   Genes: PAS_chr3_0975

9729. Fatty acid oxidation (FAO161p_even_no_4_fwd)
   7 Oxygen + 7 H2O + 7 CoA + 7 NAD+ + NADPH + Hexadecenoyl-CoA => 7 H2O2 + 8 Acetyl-CoA + 6 H+ + 7 NADH + NADP  (peroxisome)
   Genes: PAS_chr2-2_0267

9730. Fatty acid oxidation (FAO161p_even_no_5_fwd)
   7 Oxygen + 7 H2O + 7 CoA + 7 NAD+ + NADPH + Hexadecenoyl-CoA => 7 H2O2 + 8 Acetyl-CoA + 6 H+ + 7 NADH + NADP  (peroxisome)
   Genes: PAS_chr2-1_0776

9731. Fatty acid oxidation (FAO161p_odd_no_1_fwd)
   6 Oxygen + 7 H2O + 7 CoA + 7 NAD+ + Hexadecenoyl-CoA => 6 H2O2 + 8 Acetyl-CoA + 7 H+ + 7 NADH  (peroxisome)
   Genes: PAS_chr1-4_0538

9732. Fatty acid oxidation (FAO161p_odd_no_2_fwd)
   6 Oxygen + 7 H2O + 7 CoA + 7 NAD+ + Hexadecenoyl-CoA => 6 H2O2 + 8 Acetyl-CoA + 7 H+ + 7 NADH  (peroxisome)
   Genes: PAS_chr1-4_0663

9733. Fatty acid oxidation (FAO161p_odd_no_3_fwd)
   6 Oxygen + 7 H2O + 7 CoA + 7 NAD+ + Hexadecenoyl-CoA => 6 H2O2 + 8 Acetyl-CoA + 7 H+ + 7 NADH  (peroxisome)
   Genes: PAS_chr2-2_0267

9734. Fatty acid oxidation (FAO161p_odd_no_4_fwd)
   6 Oxygen + 7 H2O + 7 CoA + 7 NAD+ + Hexadecenoyl-CoA => 6 H2O2 + 8 Acetyl-CoA + 7 H+ + 7 NADH  (peroxisome)
   Genes: PAS_chr2-1_0776

9735. peroxisomal acyl-CoA thioesterase (c26:0) (PTE260x_no_1_fwd)
   H2O + Hexacosanoyl-CoA => CoA + H+ + hexacosanoate  (peroxisome)
   Genes: PAS_chr2-1_0545

9736. fatty-acid--CoA ligase (n-C26:0), peroxisomal (FACOAL260p_no_1_fwd)
   CoA + ATP + hexacosanoate => Diphosphate + AMP + Hexacosanoyl-CoA  (peroxisome)
   Genes: PAS_chr1-4_0080

9737. acyl-CoA oxidase (hexacanoyl-CoA), peroxisomal (ACOAO9p_no_1_fwd)
   Oxygen + Hexacosanoyl-CoA => H2O2 + trans-hexacosa-2-enoyl-CoA  (peroxisome)
   Genes: PAS_chr1-4_0538

9738. 3-hydroxyacyl-CoA dehydratase (3-hydroxyhexacosyl-CoA), peroxisomal (ECOAH11p_no_1_rvs)
   H2O + trans-hexacosa-2-enoyl-CoA => (S)-3-Hydroxyhexacosyl-CoA  (peroxisome)
   Genes: PAS_chr2-1_0776

9739. 3-hydroxyacyl-CoA dehydratase (3-hydroxyhexacosyl-CoA), peroxisomal (ECOAH11p_no_1_fwd)
   (S)-3-Hydroxyhexacosyl-CoA => H2O + trans-hexacosa-2-enoyl-CoA  (peroxisome)
   Genes: PAS_chr2-1_0776

9740. 3-hydroxyacyl-CoA dehydratase (3-hydroxyhexacosyl-CoA), peroxisomal (ECOAH11p_no_2_rvs)
   H2O + trans-hexacosa-2-enoyl-CoA => (S)-3-Hydroxyhexacosyl-CoA  (peroxisome)
   Genes: PAS_chr4_0338

9741. 3-hydroxyacyl-CoA dehydratase (3-hydroxyhexacosyl-CoA), peroxisomal (ECOAH11p_no_2_fwd)
   (S)-3-Hydroxyhexacosyl-CoA => H2O + trans-hexacosa-2-enoyl-CoA  (peroxisome)
   Genes: PAS_chr4_0338

9742. 3-hydroxyacyl-CoA dehydrogenase (3-oxohexacosyl-CoA), peroxisomal (HACD10p_no_1_fwd)
   NAD+ + (S)-3-Hydroxyhexacosyl-CoA => H+ + NADH + 3-Oxohexacosyl-CoA  (peroxisome)
   Genes: PAS_chr4_0368

9743. acetyl-CoA acyltransferase (tetracosanoyl-CoA), peroxisomal (ACACT9p_no_1_fwd)
   CoA + 3-Oxohexacosyl-CoA => Acetyl-CoA + Tetracosanoyl-CoA  (peroxisome)
   Genes: PAS_chr2-2_0267

9744. peroxisomal acyl-CoA thioesterase (PTE12x_no_1_fwd)
   H2O + Tetracosanoyl-CoA => CoA + H+ + tetracosanoate  (peroxisome)
   Genes: PAS_chr2-1_0545

9745. fatty-acid--CoA ligase (n-C24:0), peroxisomal (FACOAL240p_no_1_fwd)
   CoA + ATP + tetracosanoate => Diphosphate + AMP + Tetracosanoyl-CoA  (peroxisome)
   Genes: PAS_chr1-4_0080

9746. Docosanoyl-CoA[x]:oxygen 2-oxidoreductase (ACOAO24p_no_1_fwd)
   Oxygen + Tetracosanoyl-CoA => H2O2 + trans-Tetracosa-2-enoyl-CoA  (peroxisome)
   Genes: PAS_chr1-4_0538

9747. 3-hydroxyacyl-CoA dehydratase (3-hydroxyisobutyryl-CoA) (mitochondria) (ECOAH12p_no_1_fwd)
   H2O + trans-Tetracosa-2-enoyl-CoA => 3-Hydroxytetracosanoyl-CoA  (peroxisome)
   Genes: PAS_chr4_0338

9748. (S)-3-Hydroxydocosanoyl-CoA:NAD+ oxidoreductase (HACDp24_no_1_fwd)
   NAD+ + 3-Hydroxytetracosanoyl-CoA => H+ + NADH + 3-oxotetracosanoyl-CoA  (peroxisome)
   Genes: PAS_chr4_0368

9749. Docosanoyl-CoA:acetyl-CoA C-acyltransferase (KATp24_no_1_fwd)
   CoA + 3-oxotetracosanoyl-CoA => Acetyl-CoA + Docosanoyl-CoA  (peroxisome)
   Genes: PAS_chr1-4_0538

9750. Docosanoyl-CoA[x]:oxygen 2-oxidoreductase (ACOAO22p_no_1_fwd)
   Oxygen + Docosanoyl-CoA => H2O2 + trans-Docosa-2-enoyl-CoA  (peroxisome)
   Genes: PAS_chr1-4_0538

9751. (S)-3-Hydroxydocosanoyl-CoA hydro-lyase (ECOAH10p_no_1_fwd)
   H2O + trans-Docosa-2-enoyl-CoA => 3-Hydroxydocosanoyl-CoA  (peroxisome)
   Genes: PAS_chr4_0338

9752. (S)-3-Hydroxydocosanoyl-CoA:NAD+ oxidoreductase (HACDp22_no_1_fwd)
   NAD+ + 3-Hydroxydocosanoyl-CoA => H+ + NADH + 3-oxodocosanoyl-CoA  (peroxisome)
   Genes: PAS_chr4_0368

9753. Docosanoyl-CoA:acetyl-CoA C-acyltransferase (KATp22_no_1_fwd)
   CoA + 3-oxodocosanoyl-CoA => Acetyl-CoA + Eicosanoyl-CoA  (peroxisome)
   Genes: PAS_chr1-4_0538

9754. Eicosanoyl-CoA:oxygen 2-oxidoreductase (ACOAO20p_no_1_fwd)
   Oxygen + Eicosanoyl-CoA => H2O2 + trans-Eicosa-2-enoyl-CoA  (peroxisome)
   Genes: PAS_chr1-4_0538

9755. (S)-3-Hydroxyeicosanoyl-CoA hydro-lyase (ECOAH9p_no_1_fwd)
   H2O + trans-Eicosa-2-enoyl-CoA => 3-Hydroxyeicosanoyl-CoA  (peroxisome)
   Genes: PAS_chr4_0338

9756. (S)-3-Hydroxyeicosanoyl-CoA:NAD+ oxidoreductase (HACDp20_no_1_fwd)
   NAD+ + 3-Hydroxyeicosanoyl-CoA => H+ + NADH + 3-oxoicosanoyl-CoA  (peroxisome)
   Genes: PAS_chr4_0368

9757. Eicosanoyl-CoA:acetyl-CoA C-acyltransferase (KATp20_no_1_fwd)
   CoA + 3-oxoicosanoyl-CoA => Acetyl-CoA + Stearoyl-CoA  (peroxisome)
   Genes: PAS_chr1-4_0538

9758. (S)-3-Hydroxyeicosanoyl-CoA:NAD+ oxidoreductase (HACDp20_no_2_fwd)
   NAD+ + 3-Hydroxyeicosanoyl-CoA => H+ + NADH + 3-oxoicosanoyl-CoA  (peroxisome)
   Genes: PAS_chr4_0988

9759. (S)-3-Hydroxydocosanoyl-CoA:NAD+ oxidoreductase (HACDp22_no_2_fwd)
   NAD+ + 3-Hydroxydocosanoyl-CoA => H+ + NADH + 3-oxodocosanoyl-CoA  (peroxisome)
   Genes: PAS_chr4_0988

9760. (S)-3-Hydroxydocosanoyl-CoA:NAD+ oxidoreductase (HACDp24_no_2_fwd)
   NAD+ + 3-Hydroxytetracosanoyl-CoA => H+ + NADH + 3-oxotetracosanoyl-CoA  (peroxisome)
   Genes: PAS_chr4_0988

9761. acetyl-CoA acyltransferase (tetracosanoyl-CoA), peroxisomal (ACACT9p_no_2_fwd)
   CoA + 3-Oxohexacosyl-CoA => Acetyl-CoA + Tetracosanoyl-CoA  (peroxisome)
   Genes: PAS_chr2-1_0776

9762. acetyl-CoA acyltransferase (tetracosanoyl-CoA), peroxisomal (ACACT9p_no_3_fwd)
   CoA + 3-Oxohexacosyl-CoA => Acetyl-CoA + Tetracosanoyl-CoA  (peroxisome)
   Genes: PAS_chr1-3_0016

9763. 3-hydroxyacyl-CoA dehydrogenase (3-oxohexacosyl-CoA), peroxisomal (HACD10p_no_1_rvs)
   H+ + NADH + 3-Oxohexacosyl-CoA => NAD+ + (S)-3-Hydroxyhexacosyl-CoA  (peroxisome)
   Genes: PAS_chr4_0368

9764. 3-hydroxyacyl-CoA dehydrogenase (3-oxohexacosyl-CoA), peroxisomal (HACD10p_no_2_fwd)
   NAD+ + (S)-3-Hydroxyhexacosyl-CoA => H+ + NADH + 3-Oxohexacosyl-CoA  (peroxisome)
   Genes: PAS_chr4_0988

9765. 3-hydroxyacyl-CoA dehydrogenase (3-oxohexacosyl-CoA), peroxisomal (HACD10p_no_2_rvs)
   H+ + NADH + 3-Oxohexacosyl-CoA => NAD+ + (S)-3-Hydroxyhexacosyl-CoA  (peroxisome)
   Genes: PAS_chr4_0988

9766. 3-hydroxyacyl-CoA dehydrogenase (3-oxohexacosyl-CoA), peroxisomal (HACD10p_no_3_fwd)
   NAD+ + (S)-3-Hydroxyhexacosyl-CoA => H+ + NADH + 3-Oxohexacosyl-CoA  (peroxisome)
   Genes: PAS_chr2-1_0776

9767. 3-hydroxyacyl-CoA dehydrogenase (3-oxohexacosyl-CoA), peroxisomal (HACD10p_no_3_rvs)
   H+ + NADH + 3-Oxohexacosyl-CoA => NAD+ + (S)-3-Hydroxyhexacosyl-CoA  (peroxisome)
   Genes: PAS_chr2-1_0776

9768. 1-diphosphoinositol-2,3,4,5,6-pentakisphosphate diphosphohydrolase (PMI23456PH_no_1_fwd)
   H2O + 1-diphosinositol pentakisphosphate => 2 H+ + Phosphate + myo-Inositol hexakisphosphate  (cytoplasm)
   Genes: PAS_chr1-1_0005

9769. 1-diphosphoinositol-2,3,4,5,6-pentakisphosphate synthase (PMI23456PS_no_1_fwd)
   H+ + ATP + myo-Inositol hexakisphosphate => ADP + 1-diphosinositol pentakisphosphate  (cytoplasm)
   Genes: PAS_chr1-1_0005

9770. 1-diphosphoinositol-2,3,4,5,6-pentakisphosphate kinase (1,5-bis(diphospho)inositol-2,3,4,6-tetrakisphosphate forming) (DPMI2346PS1_no_1_fwd)
   ATP + 1-diphosinositol pentakisphosphate => ADP + 1,5-bis(diphospho)-1D-myo-inositol 2,3,4,6-tetrakisphosphate  (cytoplasm)
   Genes: PAS_chr1-1_0005

9771. 1,5-bis(diphospho)inositol-2,3,4,6-tetrakisphosphate hydrolase to 1-diphosphoinositol-2,3,4,5,6-pentakisphosphate (DPMI2346PH1_no_1_fwd)
   H2O + 1,5-bis(diphospho)-1D-myo-inositol 2,3,4,6-tetrakisphosphate => H+ + Phosphate + 1-diphosinositol pentakisphosphate  (cytoplasm)
   Genes: PAS_chr1-1_0005

9772. 1,5-bis(diphospho)inositol-2,3,4,6-tetrakisphosphate hydrolase (5-diphosphoinositol-1,2,3,4,6-pentakisphosphate forming) (DPMI2346PH5_no_1_fwd)
   H2O + 1,5-bis(diphospho)-1D-myo-inositol 2,3,4,6-tetrakisphosphate => H+ + Phosphate + 5-Diphosphoinositol pentakisphosphate  (cytoplasm)
   Genes: PAS_chr1-1_0005

9773. 5-diphosphoinositol-1,2,3,4,6-pentakisphosphate kinase (1,5-bis(diphospho)inositol-2,3,4,6-tetrakisphosphate forming) (DPMI2346PS5_no_1_fwd)
   ATP + 5-Diphosphoinositol pentakisphosphate => ADP + 1,5-bis(diphospho)-1D-myo-inositol 2,3,4,6-tetrakisphosphate  (cytoplasm)
   Genes: PAS_chr1-1_0005

9774. 5-diphosphoinositol-1,2,3,4,6-pentakisphosphate kinase (3,5-bis(diphospho)inositol-1,2,4,6-tetrakisphosphate forming) (DPMI1246PS5_no_1_fwd)
   ATP + 5-Diphosphoinositol pentakisphosphate => ADP + 3,5-bisdiphosphoinositol-1D-myo-inositol 2,3,4,6-tetrakisphosphate  (cytoplasm)
   Genes: PAS_chr1-1_0005

9775. 3,5-bis(diphospho)inositol-1,2,4,6-tetrakisphosphate hydrolase (3-diphosphoinositol-1,2,4,5,6-pentakisphosphate forming) (DPMI1246PH3_no_1_fwd)
   H2O + 3,5-bisdiphosphoinositol-1D-myo-inositol 2,3,4,6-tetrakisphosphate => H+ + Phosphate + 5-diphospho-1D-myo-inositol pentakisphosphate  (cytoplasm)
   Genes: PAS_chr1-1_0005

9776. 3-diphosphoinositol-2,3,4,5,6-pentakisphosphate diphosphohydrolase (PMI12456PH_no_1_fwd)
   H2O + 5-diphospho-1D-myo-inositol pentakisphosphate => 2 H+ + Phosphate + myo-Inositol hexakisphosphate  (cytoplasm)
   Genes: PAS_chr1-1_0005

9777. 3-diphosphoinositol-2,3,4,5,6-pentakisphosphate synthase (PMI12456PS_no_1_fwd)
   H+ + ATP + myo-Inositol hexakisphosphate => ADP + 5-diphospho-1D-myo-inositol pentakisphosphate  (cytoplasm)
   Genes: PAS_chr1-1_0005

9778. 3-diphosphoinositol-1,2,4,5,6-pentakisphosphate kinase (3,5-bis(diphospho)inositol-1,2,4,6-tetrakisphosphate forming) (DPMI1246PS3_no_1_fwd)
   ATP + 5-diphospho-1D-myo-inositol pentakisphosphate => ADP + 3,5-bisdiphosphoinositol-1D-myo-inositol 2,3,4,6-tetrakisphosphate  (cytoplasm)
   Genes: PAS_chr1-1_0005

9779. 3,5-bis(diphospho)inositol-1,2,4,6-tetrakisphosphate hydrolase (5-diphosphoinositol-1,2,3,4,6-pentakisphosphate forming) (DPMI1246PH5_no_1_fwd)
   H2O + 3,5-bisdiphosphoinositol-1D-myo-inositol 2,3,4,6-tetrakisphosphate => H+ + Phosphate + 5-Diphosphoinositol pentakisphosphate  (cytoplasm)
   Genes: PAS_chr1-1_0005

9780. 5-diphosphoinositol-1,2,3,4,6-pentakisphosphate diphosphohydrolase (PMI12346PH_no_1_fwd)
   H2O + 5-Diphosphoinositol pentakisphosphate => 2 H+ + Phosphate + myo-Inositol hexakisphosphate  (cytoplasm)
   Genes: PAS_chr3_0281

9781. 5-diphosphoinositol-1,2,3,4,6-pentakisphosphate synthase (PMI12346PS_no_1_fwd)
   H+ + ATP + myo-Inositol hexakisphosphate => ADP + 5-Diphosphoinositol pentakisphosphate  (cytoplasm)
   Genes: PAS_chr1-4_0293

9782. adentylate kinase (ITP), mitochondrial (ADK4m_no_1_fwd)
   AMP + ITP => ADP + IDP  (mitochondrion)
   Genes: PAS_chr2-1_0111

9783. adentylate kinase (ITP), mitochondrial (ADK4m_no_1_rvs)
   ADP + IDP => AMP + ITP  (mitochondrion)
   Genes: PAS_chr2-1_0111

9784. L-allo-threonine dehydrogenase (ATHRDHr_no_1_fwd)
   NADP + L-Allo-threonine => H+ + NADPH + L-2-Amino-3-oxobutanoate  (cytoplasm)
   Genes: PAS_chr3_0349

9785. L-allo-threonine dehydrogenase (ATHRDHr_no_1_rvs)
   H+ + NADPH + L-2-Amino-3-oxobutanoate => NADP + L-Allo-threonine  (cytoplasm)
   Genes: PAS_chr3_0349

9786. L-allo-Threonine Aldolase (THRA2i_no_1_fwd)
   L-Allo-threonine => Glycine + Acetaldehyde  (cytoplasm)
   Genes: PAS_chr4_0112

9787. dihydrofolate reductase, mitochondrial (DHFRim_no_1_fwd)
   H+ + NADPH + 7,8-Dihydrofolate => NADP + Tetrahydrofolate  (mitochondrion)
   Genes: PAS_chr1-4_0697

9788. Itaconate--CoA ligase (ADP-forming), mitochondrial (ITCOALm_no_1_fwd)
   ATP + CoA + Itaconate => Phosphate + ADP + Itaconyl-CoA  (mitochondrion)
   Genes: PAS_chr2-2_0407 and PAS_chr3_0831

9789. Itaconate--CoA ligase (ADP-forming), mitochondrial (ITCOALm_no_1_rvs)
   Phosphate + ADP + Itaconyl-CoA => ATP + CoA + Itaconate  (mitochondrion)
   Genes: PAS_chr2-2_0407 and PAS_chr3_0831

9790. diphosphoinositol-1,3,4,6-tetrakisphosphate diphosphohydrolase (PMI1346PH_no_1_fwd)
   H2O + Diphosphoinositol tetrakisphosphate => H+ + Phosphate + 1D-myo-Inositol 1,3,4,5,6-pentakisphosphate  (cytoplasm)
   Genes: PAS_chr3_0281

9791. diphosphoinositol-1,3,4,6-tetrakisphosphate synthase (PMI1346PS_no_1_fwd)
   ATP + 1D-myo-Inositol 1,3,4,5,6-pentakisphosphate => ADP + Diphosphoinositol tetrakisphosphate  (cytoplasm)
   Genes: PAS_chr1-4_0293

9792. purine-nucleoside phosphorylase (Adenosine), mitochondrial (PUNP1m_no_1_fwd)
   Phosphate + Adenosine => Adenine + alpha-D-Ribose 1-phosphate  (mitochondrion)
   Genes: PAS_chr1-1_0132

9793. purine-nucleoside phosphorylase (Adenosine), mitochondrial (PUNP1m_no_1_rvs)
   Adenine + alpha-D-Ribose 1-phosphate => Phosphate + Adenosine  (mitochondrion)
   Genes: PAS_chr1-1_0132

9794. purine-nucleoside phosphorylase (Guanosine), mitochondrial (PUNP3m_no_1_rvs)
   alpha-D-Ribose 1-phosphate + Guanine => Phosphate + Guanosine  (mitochondrion)
   Genes: PAS_chr1-1_0132

9795. purine-nucleoside phosphorylase (Guanosine), mitochondrial (PUNP3m_no_1_fwd)
   Phosphate + Guanosine => alpha-D-Ribose 1-phosphate + Guanine  (mitochondrion)
   Genes: PAS_chr1-1_0132

9796. thioredoxin reductase (NADPH) (TRDRm_no_1_fwd)
   H+ + NADPH + Oxidized thioredoxin => NADP + Reduced thioredoxin  (mitochondrion)
   Genes: PAS_chr2-2_0480

9797. hydrogen peroxide reductase (thioredoxin), mitochondrial (THIORDXm_no_1_fwd)
   H2O2 + Reduced thioredoxin => 2 H2O + Oxidized thioredoxin  (mitochondrion)
   Genes: PAS_chr4_0284

9798. thioredoxin reductase (NADPH) (TRDRm_no_2_fwd)
   H+ + NADPH + Oxidized thioredoxin => NADP + Reduced thioredoxin  (mitochondrion)
   Genes: PAS_chr4_0284

9799. hydrogen peroxide reductase (thioredoxin), mitochondrial (THIORDXm_no_2_fwd)
   H2O2 + Reduced thioredoxin => 2 H2O + Oxidized thioredoxin  (mitochondrion)
   Genes: PAS_chr3_0906

9800. hydrogen peroxide reductase (thioredoxin), mitochondrial (THIORDXm_no_1_rvs)
   2 H2O + Oxidized thioredoxin => H2O2 + Reduced thioredoxin  (mitochondrion)
   Genes: PAS_chr4_0284

9801. hydrogen peroxide reductase (thioredoxin), mitochondrial (THIORDXm_no_2_rvs)
   2 H2O + Oxidized thioredoxin => H2O2 + Reduced thioredoxin  (mitochondrion)
   Genes: PAS_chr3_0906

9802. CDP-Diacylglycerol synthetase, yeast-specific, mitochondrial (DASYNm_PP_no_1_fwd)
   H+ + CTP + Phosphatidate, yeast-specific => Diphosphate + CDP-diacylglycerol  (mitochondrion)
   Genes: PAS_chr2-2_0044

9803. CDP-Diacylglycerol synthetase, yeast-specific, mitochondrial (DASYNm_PP_no_1_rvs)
   Diphosphate + CDP-diacylglycerol => H+ + CTP + Phosphatidate, yeast-specific  (mitochondrion)
   Genes: PAS_chr2-2_0044

9804. CDP-diacylglycerol--serine O-phosphatidyltransferae, yeast-specific, mitochondrial (CDPDGPm_PP_no_1_fwd)
   Glycerol 3-phosphate + CDP-diacylglycerol => H+ + CMP + Phosphatidylglycerophosphate, yeast-specific  (mitochondrion)
   Genes: PAS_chr1-3_0238

9805. CDP-diacylglycerol--serine O-phosphatidyltransferae, yeast-specific, mitochondrial (CDPDGPm_PP_no_1_rvs)
   H+ + CMP + Phosphatidylglycerophosphate, yeast-specific => Glycerol 3-phosphate + CDP-diacylglycerol  (mitochondrion)
   Genes: PAS_chr1-3_0238

9806. glycerol-3-phosphate dehydrogenase (FAD), mitochondrial (G3PDm_no_1_fwd)
   FAD + Glycerol 3-phosphate => FADH2 + Dihydroxyacetone phosphate  (mitochondrion)
   Genes: PAS_chr3_0579

9807. glycerol-3-phosphate dehydrogenase (NAD), mitochondrial (G3PD1irm_no_1_fwd)
   H+ + NADH + Dihydroxyacetone phosphate => NAD+ + Glycerol 3-phosphate  (mitochondrion)
   Genes: PAS_chr2-2_0111

9808. hydrogen peroxide reductase (thioredoxin), peroxisomal (THIORDXp_no_1_fwd)
   H2O2 + Reduced thioredoxin => 2 H2O + Oxidized thioredoxin  (peroxisome)
   Genes: PAS_chr4_0284

9809. hydrogen peroxide reductase (thioredoxin), peroxisomal (THIORDXp_no_1_rvs)
   2 H2O + Oxidized thioredoxin => H2O2 + Reduced thioredoxin  (peroxisome)
   Genes: PAS_chr4_0284

9810. hydrogen peroxide reductase (thioredoxin), peroxisomal (THIORDXp_no_2_fwd)
   H2O2 + Reduced thioredoxin => 2 H2O + Oxidized thioredoxin  (peroxisome)
   Genes: PAS_chr1-4_0659

9811. hydrogen peroxide reductase (thioredoxin), peroxisomal (THIORDXp_no_2_rvs)
   2 H2O + Oxidized thioredoxin => H2O2 + Reduced thioredoxin  (peroxisome)
   Genes: PAS_chr1-4_0659

9812. Electron transfer flavoprotein-ubiquinone oxidoreductase (ETFQO_no_1_fwd)
   Ubiquinone-6 + Reduced electron-transferring flavoprotein => Ubiquinol-6 + Electron-transferring flavoprotein  (mitochondrion)
   Genes: PAS_chr1-4_0058

9813. Electron transfer flavoprotein-ubiquinone oxidoreductase (ETFQO_no_1_rvs)
   Ubiquinol-6 + Electron-transferring flavoprotein => Ubiquinone-6 + Reduced electron-transferring flavoprotein  (mitochondrion)
   Genes: PAS_chr1-4_0058

9814. Phosphatidylinositol glycan (H6MTg_no_1_fwd)
   Dolichyl phosphate D-mannose + G00149 => H+ + Dolichyl phosphate + G00140  (Golgi)
   Genes: PAS_chr2-2_0125

9815. Phosphatidylinositol glycan (H6MTg_no_1_rvs)
   H+ + Dolichyl phosphate + G00140 => Dolichyl phosphate D-mannose + G00149  (Golgi)
   Genes: PAS_chr2-2_0125

9816. nitric oxide dioxygenase (NODOx_no_1_fwd)
   2 Oxygen + NADH + 2 Nitric oxide => H+ + NAD+ + 2 Nitrate  (cytoplasm)
   Genes: PAS_chr1-4_0188

9817. nitric oxide dioxygenase (NODOx_no_1_rvs)
   H+ + NAD+ + 2 Nitrate => 2 Oxygen + NADH + 2 Nitric oxide  (cytoplasm)
   Genes: PAS_chr1-4_0188

9818. oxalosuccinate carboxy-lyase (2-oxoglutarate-forming) (OSUCCCL_no_1_fwd)
   H+ + Oxalosuccinate => CO2 + 2-Oxoglutarate  (cytoplasm)
   Genes: PAS_chr2-1_0580 and PAS_chr1-1_0233

9819. 5,6,7,8-Tetrahydrofolate:NADP+ oxidoreductase (FOLR_no_1_fwd)
   2 H+ + 2 NADPH + Folate => 2 NADP + Tetrahydrofolate  (mitochondrion)
   Genes: PAS_chr1-4_0697

9820. dihydoorotic acid dehydrogenase (DHORDm_no_1_fwd)
   Oxygen + (S)-Dihydroorotate => H2O2 + Orotate  (mitochondrion)
   Genes: PAS_chr2-2_0021

9821. dihydoorotic acid dehydrogenase (DHORDm_no_1_rvs)
   H2O2 + Orotate => Oxygen + (S)-Dihydroorotate  (mitochondrion)
   Genes: PAS_chr2-2_0021

9822. Isocitrate:NADP+ oxidoreductase (ICDOXSUC_no_1_fwd)
   NADP + Isocitrate => H+ + NADPH + Oxalosuccinate  (cytoplasm)
   Genes: PAS_chr2-1_0580 and PAS_chr1-1_0233

9823. folate reductase (FOLR2m_no_1_fwd)
   NADP + 7,8-Dihydrofolate => H+ + NADPH + Folate  (mitochondrion)
   Genes: PAS_chr1-4_0697